One subsystem of KBase model GCF_000017705.1, a genome-scale metabolic model of Vibrio campbellii ATCC BAA-1116: 8 reactions and 7 genes.
The model file names no subsystems; reactions are grouped by the subsystem or pathway that their identifiers have in BiGG, VMH, KEGG or MetaCyc, so a group may be only a fragment of its pathway.

1. ATP:D-tagatose-6-phosphate 1-phosphotransferase, EC 2.7.1.11, 2.7.1.144, 2.7.1.56
   ATP + D-Tagatose 6-phosphate <-> ADP + H+ + D-Tagatose 1,6-biphosphate  (cytosol)
   Genes: VIBHAR_RS22730 or VIBHAR_RS00705

2. UDPglucose 4-epimerase, EC 5.1.3.2
   UDP-glucose <-> UDP-galactose  (cytosol)
   Genes: VIBHAR_RS22010 and VIBHAR_RS15570

3. UTP:alpha-D-galactose-1-phosphate uridylyltransferase, EC 2.7.7.10
   UTP + D-Galactose 1-phosphate <-> PPi + UDP-galactose  (cytosol)
   Genes: VIBHAR_RS15560

4. a-galactosidase (stachyose), EC 3.2.1.22
   H2O + Stachyose -> Galactose + Melitose  (cytosol)
   Genes: VIBHAR_RS08725

5. melibiose galactohydrolase, EC 3.2.1.22
   H2O + Melibiose <-> D-Glucose + Galactose  (cytosol)
   Genes: VIBHAR_RS08725

6. ATP:D-galactose 1-phosphotransferase, EC 2.7.1.6
   ATP + Galactose <-> ADP + H+ + D-Galactose 1-phosphate  (cytosol)
   Genes: VIBHAR_RS15550

7. Raffinose galactohydrolase, EC 3.2.1.22
   H2O + Melitose -> Sucrose + Galactose  (cytosol)
   Genes: VIBHAR_RS08725

8. rxn03838, EC 3.2.1.22
   H2O + Manninotriose -> Galactose + Melibiose  (cytosol)
   Genes: VIBHAR_RS08725

Genes: VIBHAR_RS22730, VIBHAR_RS00705, VIBHAR_RS22010, VIBHAR_RS15570, VIBHAR_RS08725, VIBHAR_RS15560, VIBHAR_RS15550

Subsystem: Galactose metabolism